. (ModelSEED/MicrobiomeNotebooks): Reactions with no subsystem (part 1 of 2)
Organism: Bacteroides caccae ATCC 43185
246 reactions and 248 genes.

1. palmitoyl-lipoteichoic acid synthesis (n=24), linked, glucose substituted, EC 2.4.1.52
   24 UDP-glucose + Palmitoyllipoteichoic acid (n=24), linked, unsubstituted ⇌ 24 UDP + Palmitoyllipoteichoic acid (n=24), linked, glucose substituted  (cytosol)
   Genes: BGJBIG_11630

2. FACOAL160(ISO), EC 6.2.1.3
   ATP + CoA + fa6 → PPi + AMP + fa6coa  (cytosol)
   Genes: BGJBIG_00050 or BGJBIG_02210 or BGJBIG_05035 or BGJBIG_11400 or BGJBIG_12620

3. [Acyl-carrier-protein] acetyltransferase
   CoA + Myristoyl-ACP ⇌ Myristoyl-CoA + ACP  (cytosol)
   Genes: BGJBIG_13430

4. stearyl-ACP:[acyl-carrier-protein] transferase, EC 2.3.1.3
   CoA + H+ + Octodecanoyl-ACP ⇌ strcoa + ACP  (cytosol)
   Genes: BGJBIG_18375

5. acyl-[acyl-carrier-protein] synthetase  (n-C16:1), EC 6.2.1.20
   ATP + ACP + hexadecenoate → PPi + AMP + 2 H+ + Hexadecenoyl-ACP  (cytosol)
   Genes: BGJBIG_04375

6. laurate-[acyl-carrier-protein] ligase, EC 6.2.1.20
   ATP + ddca + ACP → PPi + AMP + H+ + Dodecanoyl-ACP  (cytosol)
   Genes: BGJBIG_04375

7. glycerol-3-phosphate acyltransferase (C12:0), EC 2.3.1.15
   Glycerol-3-phosphate + Dodecanoyl-ACP → ACP + 1-dodecanoyl-sn-glycerol 3-phosphate  (cytosol)
   Genes: BGJBIG_04375

8. acyl-[acyl-carrier-protein] synthetase  (n-C14:1), EC 6.2.1.20
   ATP + ACP + tetradecenoate → PPi + AMP + 2 H+ + Tetradecenoyl-ACP  (cytosol)
   Genes: BGJBIG_04375

9. glycerol-3-phosphate acyltransferase (C14:1), EC 2.3.1.15
   2 H+ + Glycerol-3-phosphate + Tetradecenoyl-ACP → ACP + 1-tetradec-7-enoyl-sn-glycerol 3-phosphate  (cytosol)
   Genes: BGJBIG_04375

10. GramNegativeBiomass
   0.0332 DNA + 0.6256 Protein + 0.2202 mRNA + 0.00548423 CoM + 0.00548423 5-O-({[(2S)-1-{[(1S)-1-carboxylato-4-{[(1S)-1-carboxylato-4-{[(1S)-1,3-dicarboxylatopropyl]amino}-4-oxobutyl]amino}-4-oxobutyl]amino}-1-oxopropan-2-yl]oxy}phosphinato)-1-deoxy-1-(8-hydroxy-2,4-dioxo-2H-pyrimido[4,5-b]quinolin-3-id-10(4H)-yl)-D-ribitol + 0.00548423 Calomide + 0.00548423 HTP + 0.00548423 Tetrahydrofolate + 0.00548423 Acetyl-CoA + 0.00548423 CoA + 0.00548423 NAD + 0.00548423 NADH + 0.00548423 NADP + 0.00548423 NADPH + 0.00548423 Succinyl-CoA + 0.00548423 methanofuran b + 0.00548423 Putrescine + 0.00548423 Spermidine + 0.00548423 ACP + 0.0106068 2,3-bis-O-geranylgeranyl-sn-glycero-1-phosphoethanolamine + 0.0106068 (2S)-2,3-bis{[(3R,7R,11R)-3,7,11,15-tetramethylhexadecyl]oxy}propyl (1S,2R,3S,4S,5R,6R)-2,3,4,6-tetrahydroxy-5-(phosphonatooxy)cyclohexyl phosphate + 0.0106068 2,3-O-diphytanyl-sn-glycero-1-phospho-myo-inositol + 0.0106068 2,3-O-phytanyl-sn-glycero-1-phosphoethanolamine + 0.0106068 (2S,8S,12E,16E,20E)-2-azaniumyl-13,17,21,25-tetramethyl-5-oxido-8-{[(2E,6E,10E)-3,7,11,15-tetramethylhexadeca-2,6,10,14-tetraen-1-yl]oxy}-4,6,10-trioxa-5-phosphahexacosa-12,16,20,24-tetraen-1-oate 5-oxide + 0.0106068 (2S,8S,13R,17R,21R)-2-azaniumyl-13,17,21,25-tetramethyl-5-oxido-8-{[(3R,7R,11R)-3,7,11,15-tetramethylhexadecyl]oxy}-4,6,10-trioxa-5-phosphahexacosan-1-oate 5-oxide + 0.00432681 UDP-glucose + 0.00432681 UDP-galactose + 0.00432681 UDP-N-acetyl-D-galactosamine + 0.00432681 UDPglucuronate + 40 ATP + 40 H2O → 0.00548423 Dimethylbenzimidazole + 0.00548423 Cobinamide + 39.9945 ADP + 0.00548423 apo-ACP + 39.9945 Phosphate + 40 H+ + Biomass  (cytosol)

11. isohexadecanoyl-Phosphatidylglycerophosphate phosphohydrolase, EC 3.1.3.27
   H2O + Diisohexadecanoylphosphatidylglycerophosphate → Phosphate + H+ + Diisohexadecanoylphosphatidylglycerol  (cytosol)
   Genes: BGJBIG_16030

12. aminopeptidase, EC 3.4.13.18
   H2O + gly-asp-L ⇌ Glycine + L-Aspartate  (cytosol)
   Genes: BGJBIG_01705 or BGJBIG_12340

13. Gly-Phe aminopeptidase, EC 3.4.11.2
   H2O + Gly-Phe ⇌ Glycine + L-Phenylalanine  (cytosol)
   Genes: BGJBIG_01705 or BGJBIG_12340

14. aminopeptidase, EC 3.4.13.18
   H2O + L-alanylglycine ⇌ Glycine + L-Alanine  (cytosol)
   Genes: BGJBIG_01705 or BGJBIG_12340

15. Gly-Try aminopeptidase, EC 3.4.11.2
   H2O + Gly-Tyr ⇌ Glycine + L-Tyrosine  (cytosol)
   Genes: BGJBIG_01705 or BGJBIG_12340

16. aminopeptidase, EC 3.4.13.18
   H2O + Gly-Gln ⇌ Glycine + L-Glutamine  (cytosol)
   Genes: BGJBIG_01705 or BGJBIG_12340

17. Gly-Cys aminopeptidase, EC 3.4.11.2
   H2O + Gly-Cys ⇌ Glycine + L-Cysteine  (cytosol)
   Genes: BGJBIG_01705 or BGJBIG_12340

18. methionyl aminopeptidase
   H2O + gly-glu-L ⇌ L-Glutamate + Glycine  (cytosol)
   Genes: BGJBIG_01705 or BGJBIG_12340

19. 10-Formyltetrahydrofolate:L-glutamate ligase (ADP-forming), EC 6.3.2.12, 6.3.2.17
   ATP + L-Glutamate + 10-Formyltetrahydrofolate → ADP + Phosphate + H+ + 10-Formyl-THF-L-glutamate  (cytosol)
   Genes: BGJBIG_15045 and BGJBIG_15045

20. Protein synthesis (B. subtilis)
   0.760143 L-Alanine + 27.7021 H2O + 35.617 ATP + 0.437749 L-Arginine + 0.356744 L-Asparagine + 0.356744 L-Aspartate + 0.135503 L-Cysteine + 0.38947 L-Glutamine + 0.38947 L-Glutamate + 0.9066 Glycine + 0.140237 L-Histidine + 0.429905 L-Isoleucine + 0.666697 L-Leucine + 0.507799 L-Lysine + 0.227461 L-Methionine + 0.274117 L-Phenylalanine + 0.327128 L-Proline + 0.319284 L-Serine + 0.375405 L-Threonine + 0.0841142 L-Tryptophan + 0.204066 L-Tyrosine + 0.626262 L-Valine → Protein + 35.617 ADP + 35.617 Phosphate + 35.617 H+  (cytosol)
   Genes: BGJBIG_06175 and BGJBIG_01770 and BGJBIG_01740 and BGJBIG_01920 and BGJBIG_01680 and BGJBIG_01725 and BGJBIG_01760 and BGJBIG_01780 and BGJBIG_07850 and BGJBIG_06155 and BGJBIG_00090 and BGJBIG_01950 and BGJBIG_07845 and BGJBIG_04780 and BGJBIG_09095 and BGJBIG_01695 and BGJBIG_01810 and BGJBIG_01135 and BGJBIG_16855 and BGJBIG_14005 and BGJBIG_01800 and BGJBIG_01860 and BGJBIG_03355 and BGJBIG_10515 and BGJBIG_08115 and BGJBIG_07835 and BGJBIG_01815 and BGJBIG_06115 and BGJBIG_01785 and BGJBIG_02840 and BGJBIG_01735 and BGJBIG_01855 and BGJBIG_03800 and BGJBIG_06165 and BGJBIG_01755 and BGJBIG_00095 and BGJBIG_12280 and BGJBIG_05985 and BGJBIG_02220 and BGJBIG_06170 and BGJBIG_01690 and BGJBIG_01670 and (BGJBIG_06505 or BGJBIG_13470) and BGJBIG_06460 and BGJBIG_10530 and BGJBIG_01730 and BGJBIG_05450 and BGJBIG_14000 and BGJBIG_18555 and BGJBIG_01850 and BGJBIG_16380 and BGJBIG_01775 and BGJBIG_13725 and BGJBIG_02565 and BGJBIG_01830 and BGJBIG_01720 and BGJBIG_01765 and BGJBIG_01685 and BGJBIG_10525 and BGJBIG_01750 and BGJBIG_01745 and BGJBIG_01715 and (BGJBIG_06825 or BGJBIG_10635) and BGJBIG_01825 and BGJBIG_01795 and BGJBIG_01805 and BGJBIG_01865 and BGJBIG_00085 and BGJBIG_09890 and BGJBIG_04330 and BGJBIG_01790 and BGJBIG_17290 and BGJBIG_16740

21. methionyl aminopeptidase
   H2O + ala-L-glu-L ⇌ L-Glutamate + L-Alanine  (cytosol)
   Genes: BGJBIG_01705 or BGJBIG_12340

22. methionyl aminopeptidase
   H2O + ala-L-Thr-L ⇌ L-Alanine + L-Threonine  (cytosol)
   Genes: BGJBIG_01705 or BGJBIG_12340

23. aminopeptidase, EC 3.4.13.18
   H2O + ala-L-asp-L ⇌ L-Alanine + L-Aspartate  (cytosol)
   Genes: BGJBIG_01705 or BGJBIG_12340

24. aminopeptidase, EC 3.4.13.18
   H2O + Ala-His ⇌ L-Alanine + L-Histidine  (cytosol)
   Genes: BGJBIG_01705 or BGJBIG_12340

25. methionyl aminopeptidase
   H2O + H+ + met-L-ala-L ⇌ L-Alanine + L-Methionine  (cytosol)
   Genes: BGJBIG_01705 or BGJBIG_12340

26. L-methionine:thioredoxin-disulfide S-oxidoreductase [L-methionine (R)-S-oxide-forming], EC 1.8.4.14
   H2O + L-Methionine + trdox ⇌ trdrd + L-Methionine (R)-S-oxide  (cytosol)
   Genes: BGJBIG_17165

27. O3-acetyl-L-serine:thiosulfate 2-amino-2-carboxyethyltransferase (reducing, L-cysteine-forming), EC 2.5.1.47, 2.5.1.49
   H2S2O3 + O-Acetyl-L-serine + trdrd → Acetate + H+ + Sulfite + L-Cysteine + trdox  (cytosol)
   Genes: BGJBIG_03270 or BGJBIG_17340

28. 7-mercaptoheptanoate synthase
   7-oxoheptanoic acid + NADH + H+ + L-Cysteine → 7-mercaptoheptanoic acid + NAD + L-Serine  (cytosol)

29. isohexadecanoyl-CDPdiacylglycerol-serine O-phosphatidyltransferase, EC 2.7.8.8
   L-Serine + CDP-1,2-diisohexadecanoylglycerol → CMP + 2 H+ + Diisohexadecanoylphosphatidylserine  (cytosol)
   Genes: BGJBIG_00295

30. isohexadecanoyl-phosphatidylserine decarboxylase, EC 4.1.1.65
   2 H+ + Diisohexadecanoylphosphatidylserine → CO2 + Diisohexadecanoylphosphatidylethanolamine  (cytosol)
   Genes: BGJBIG_00290

31. isotetradecanoyl-CDPdiacylglycerol-serine O-phosphatidyltransferase, EC 2.7.8.8
   L-Serine + CDP-1,2-diisotetradecanoylglycerol → CMP + 2 H+ + Diisotetradecanoylphosphatidylserine  (cytosol)
   Genes: BGJBIG_00295

32. isotetradecanoyl-phosphatidylserine decarboxylase, EC 4.1.1.65
   2 H+ + Diisotetradecanoylphosphatidylserine → CO2 + Diisotetradecanoylphosphatidylethanolamine  (cytosol)
   Genes: BGJBIG_00290

33. Phosphatidylserine syntase (n-C14:0), EC 2.7.8.8
   L-Serine + CDP-1,2-ditetradecanoylglycerol → CMP + 2 H+ + phosphatidylserine ditetradecanoyl  (cytosol)
   Genes: BGJBIG_00295

34. Phosphatidylserine decarboxylase (n-C14:0), EC 4.1.1.65
   2 H+ + phosphatidylserine ditetradecanoyl → CO2 + phosphatidylethanolamine ditetradecanoyl  (cytosol)
   Genes: BGJBIG_00290

35. Phosphatidylserine syntase (n-C16:1), EC 2.7.8.8
   L-Serine + CDP-1,2-dihexadec-9-enoylglycerol → CMP + 2 H+ + phosphatidylserine dihexadec-9-enoyl  (cytosol)
   Genes: BGJBIG_00295

36. Phosphatidylserine decarboxylase (n-C16:1), EC 4.1.1.65
   2 H+ + phosphatidylserine dihexadec-9-enoyl → CO2 + phosphatidylethanolamine dihexadec-9enoyl  (cytosol)
   Genes: BGJBIG_00290

37. anteisopentadecanoyl-CDPdiacylglycerol-serine O-phosphatidyltransferase, EC 2.7.8.8
   L-Serine + CDP-1,2-dianteisopentadecanoylglycerol → CMP + 2 H+ + Dianteisopentadecanoylphosphatidylserine  (cytosol)
   Genes: BGJBIG_00295

38. anteisopentadecanoyl-phosphatidylserine decarboxylase, EC 4.1.1.65
   2 H+ + Dianteisopentadecanoylphosphatidylserine → CO2 + Dianteisopentadecanoylphosphatidylethanolamine  (cytosol)
   Genes: BGJBIG_00290

39. anteisoheptadecanoyl-CDPdiacylglycerol-serine O-phosphatidyltransferase, EC 2.7.8.8
   L-Serine + CDP-1,2-dianteisoheptadecanoylglycerol → CMP + 2 H+ + Dianteisoheptadecanoylphosphatidylserine  (cytosol)
   Genes: BGJBIG_00295

40. anteisoheptadecanoyl-phosphatidylserine decarboxylase, EC 4.1.1.65
   2 H+ + Dianteisoheptadecanoylphosphatidylserine → CO2 + Dianteisoheptadecanoylphosphatidylethanolamine  (cytosol)
   Genes: BGJBIG_00290

41. Phosphatidylserine syntase (n-C18:0), EC 2.7.8.8
   L-Serine + CDP-1,2-dioctadecanoylglycerol → CMP + 2 H+ + phosphatidylserine dioctadecanoyl  (cytosol)
   Genes: BGJBIG_00295

42. Phosphatidylserine decarboxylase (n-C18:0), EC 4.1.1.65
   2 H+ + phosphatidylserine dioctadecanoyl → CO2 + phosphatidylethanolamine dioctadecanoyl  (cytosol)
   Genes: BGJBIG_00290

43. Phosphatidylserine syntase (n-C12:0), EC 2.7.8.8
   L-Serine + CDP-1,2-didodecanoylglycerol → CMP + 2 H+ + phosphatidylserine didodecanoyl  (cytosol)
   Genes: BGJBIG_00295

44. Phosphatidylserine decarboxylase (n-C12:0), EC 4.1.1.65
   2 H+ + phosphatidylserine didodecanoyl → CO2 + phosphatidylethanolamine didodecanoyl  (cytosol)
   Genes: BGJBIG_00290

45. isopentadecanoyl-CDPdiacylglycerol-serine O-phosphatidyltransferase, EC 2.7.8.8
   L-Serine + CDP-1,2-diisopentadecanoylglycerol → CMP + 2 H+ + Diisopentadecanoylphosphatidylserine  (cytosol)
   Genes: BGJBIG_00295

46. isopentadecanoyl-phosphatidylserine decarboxylase, EC 4.1.1.65
   2 H+ + Diisopentadecanoylphosphatidylserine → CO2 + Diisopentadecanoylphosphatidylethanolamine  (cytosol)
   Genes: BGJBIG_00290

47. isoheptadecanoyl-CDPdiacylglycerol-serine O-phosphatidyltransferase, EC 2.7.8.8
   L-Serine + CDP-1,2-diisoheptadecanoylglycerol → CMP + 2 H+ + Diisoheptadecanoylphosphatidylserine  (cytosol)
   Genes: BGJBIG_00295

48. isoheptadecanoyl-phosphatidylserine decarboxylase, EC 4.1.1.65
   2 H+ + Diisoheptadecanoylphosphatidylserine → CO2 + Diisoheptadecanoylphosphatidylethanolamine  (cytosol)
   Genes: BGJBIG_00290

49. Phosphatidylserine syntase (n-C18:1), EC 2.7.8.8
   L-Serine + CDP-1,2-dioctadec-11-enoylglycerol → CMP + 2 H+ + phosphatidylserine dioctadec-11-enoyl  (cytosol)
   Genes: BGJBIG_00295

50. Phosphatidylserine decarboxylase (n-C18:1), EC 4.1.1.65
   2 H+ + phosphatidylserine dioctadec-11-enoyl → CO2 + phosphatidylethanolamine dioctadec-11-enoyl  (cytosol)
   Genes: BGJBIG_00290

51. Glycerophosphodiester phosphodiesterase (Glycerophosphoserine), EC 3.1.4.46
   H2O + Glycerophosphoserine ⇌ L-Serine + H+ + Glycerol-3-phosphate  (cytosol)
   Genes: BGJBIG_14465

52. Phosphatidylserine syntase (n-C14:1), EC 2.7.8.8
   L-Serine + CDP-1,2-ditetradec-7-enoylglycerol → CMP + 2 H+ + phosphatidylserine ditetradec-7-enoyl  (cytosol)
   Genes: BGJBIG_00295

53. Phosphatidylserine decarboxylase (n-C14:1), EC 4.1.1.65
   2 H+ + phosphatidylserine ditetradec-7-enoyl → CO2 + phosphatidylethanolamine ditetradec-7-enoyl  (cytosol)
   Genes: BGJBIG_00290

54. Phosphatidylserine syntase (n-C16:0), EC 2.7.8.8
   L-Serine + CDP-1,2-dihexadecanoylglycerol → CMP + 2 H+ + phosphatidylserine dihexadecanoyl  (cytosol)
   Genes: BGJBIG_00295

55. Phosphatidylserine decarboxylase (n-C16:0), EC 4.1.1.65
   2 H+ + phosphatidylserine dihexadecanoyl → CO2 + phosphatidylethanolamine dihexadecanoyl  (cytosol)
   Genes: BGJBIG_00290

56. glycerol-3-phosphate acyltransferase (C16:0), EC 2.3.1.15
   2 H+ + Glycerol-3-phosphate + Palmitoyl-ACP → ACP + 1-hexadecanoyl-sn-glycerol 3-phosphate  (cytosol)
   Genes: BGJBIG_04375

57. peptide-methionine:thioredoxin-disulfide S-oxidoreductase, EC 1.8.4.12
   H2O + trdox + Peptide-L-methionine ⇌ trdrd + Peptide-L-methionine (R)-S-oxide  (cytosol)
   Genes: BGJBIG_01175

58. hydrogen peroxide reductase (thioredoxin), EC 1.11.1.-
   H2O2 + trdrd → 2 H2O + trdox  (cytosol)
   Genes: BGJBIG_09190

59. aminopeptidase, EC 3.4.13.18
   H2O + Gly-Met ⇌ Glycine + L-Methionine  (cytosol)
   Genes: BGJBIG_01705 or BGJBIG_12340

60. Gly-Leu aminopeptidase, EC 3.4.11.2
   H2O + Gly-Leu ⇌ Glycine + L-Leucine  (cytosol)
   Genes: BGJBIG_01705 or BGJBIG_12340

61. methionyl aminopeptidase
   H2O + gly-asn-L ⇌ Glycine + L-Asparagine  (cytosol)
   Genes: BGJBIG_01705 or BGJBIG_12340

62. Sulfate adenyltransferase
   H2O + ATP + GTP + Sulfate → Phosphate + PPi + GDP + H+ + APS  (cytosol)
   Genes: BGJBIG_10470 and BGJBIG_10475

63. O-Succinylbenzoyl-CoA 1,4-dihydroxy-2-naphthoate-lyase, EC 4.1.3.36
   Succinylbenzoyl-CoA → CoA + 1-4-Dihydroxy-2-naphthoate  (cytosol)
   Genes: BGJBIG_09545

64. succinate dehyrdogenase
   FADH2 + Ubiquinone-8 → FAD + H+ + Ubiquinol-8  (cytosol)
   Genes: BGJBIG_03135 and BGJBIG_03130

65. 1-tetradecanoyl-sn-glycerol 3-phosphate O-acyltransferase (n-C14:0), EC 2.3.1.51
   H+ + Myristoyl-ACP + 1-tetradecanoyl-sn-glycerol 3-phosphate → ACP + 1,2-ditetradecanoyl-sn-glycerol 3-phosphate  (cytosol)
   Genes: BGJBIG_10085

66. CDP-diacylglycerol synthetase (n-C14:0), EC 2.7.7.41
   CTP + 1,2-ditetradecanoyl-sn-glycerol 3-phosphate → PPi + H+ + CDP-1,2-ditetradecanoylglycerol  (cytosol)
   Genes: BGJBIG_06880

67. isohexadecanoyl-phosphatidate cytidylyltransferase, EC 2.7.7.41
   CTP + 1,2-diisohexadecanoyl-sn-glycerol 3-phosphate → PPi + H+ + CDP-1,2-diisohexadecanoylglycerol  (cytosol)
   Genes: BGJBIG_06880

68. Lactose galactohydrolase, EC 3.2.1.108, 3.2.1.23
   H2O + LACT ⇌ D-Glucose + Galactose  (cytosol)
   Genes: BGJBIG_01005 or BGJBIG_01540 or BGJBIG_02725 or BGJBIG_02925 or BGJBIG_02930 or BGJBIG_02955 or BGJBIG_03320 or BGJBIG_03550 or BGJBIG_04270 or BGJBIG_05295 or BGJBIG_05365 or BGJBIG_06950 or BGJBIG_07260 or BGJBIG_07280 or BGJBIG_07540 or BGJBIG_08155 or BGJBIG_08365 or BGJBIG_08715 or BGJBIG_09330 or BGJBIG_14175 or BGJBIG_14190 or BGJBIG_16250 or BGJBIG_16495 or BGJBIG_16500 or BGJBIG_16670

69. Maltodextrin glucosidase (maltopentaose)
   H2O + Maltopentaose ⇌ D-Glucose + Maltotetraose  (cytosol)
   Genes: BGJBIG_02480 or BGJBIG_02920 or BGJBIG_03620

70. Maltodextrin glucosidase (maltohexaose)
   H2O + Maltohexaose ⇌ D-Glucose + Maltopentaose  (cytosol)
   Genes: BGJBIG_02480 or BGJBIG_02920 or BGJBIG_03620

71. D-glucose aldose-ketose-isomerase, EC 5.3.1.5
   D-Glucose ⇌ D-Fructose  (cytosol)
   Genes: BGJBIG_13450

72. ATP:D-fructose 6-phosphotransferase, EC 2.7.1.1, 2.7.1.4
   ATP + D-Fructose → ADP + H+ + D-fructose-6-phosphate  (cytosol)
   Genes: BGJBIG_04080 or BGJBIG_17025

73. D-mannose-6-phosphate aldose-ketose-isomerase, EC 5.3.1.8
   D-mannose-6-phosphate ⇌ D-fructose-6-phosphate  (cytosol)
   Genes: BGJBIG_10420 or BGJBIG_10420

74. D-glucose-6-phosphate aldose-ketose-isomerase, EC 5.3.1.9
   D-glucose-6-phosphate ⇌ D-fructose-6-phosphate  (cytosol)
   Genes: BGJBIG_18565

75. beta-glucosidase (methyl-alpha-D-glucoside), EC 3.2.1.21
   H2O + alpha-Methyl-D-glucoside ⇌ D-Glucose + Methanol  (cytosol)
   Genes: BGJBIG_03260 or BGJBIG_05115 or BGJBIG_05120 or BGJBIG_08150 or BGJBIG_08395 or BGJBIG_08435 or BGJBIG_16605 or BGJBIG_17530 or BGJBIG_17535 or BGJBIG_17545

76. beta-glucosidase, EC 3.2.1.21
   H2O + beta-Methylglucoside ⇌ D-Glucose + Methanol  (cytosol)
   Genes: BGJBIG_03260 or BGJBIG_05115 or BGJBIG_05120 or BGJBIG_08150 or BGJBIG_08395 or BGJBIG_08435 or BGJBIG_16605 or BGJBIG_17530 or BGJBIG_17535 or BGJBIG_17545

77. Amylomaltase (maltohexaose), EC 2.4.1.25
   Maltose + Maltohexaose ⇌ D-Glucose + Maltoheptaose  (cytosol)
   Genes: BGJBIG_00020

78. Maltodextrin phosphorylase (maltopentaose)
   Phosphate + Maltopentaose ⇌ Glucose-1-phosphate + Maltotetraose  (cytosol)
   Genes: BGJBIG_14805

79. 1,4-alpha-glucan-branching enzyme
   Phosphate + Glycogen ⇌ Glucose-1-phosphate + glycogen(n-1)  (cytosol)
   Genes: BGJBIG_14805

80. Maltodextrin phosphorylase (maltohexaose)
   Phosphate + Maltohexaose ⇌ Glucose-1-phosphate + Maltopentaose  (cytosol)
   Genes: BGJBIG_14805

81. CDP-diacylglycerol synthetase (n-C14:1), EC 2.7.7.41
   CTP + 1,2-ditetradec-7-enoyl-sn-glycerol 3-phosphate → PPi + H+ + CDP-1,2-ditetradec-7-enoylglycerol  (cytosol)
   Genes: BGJBIG_06880

82. 6-methyl-trans-oct-2-enoyl-ACP:NAD+ oxidoreductase (A-specific), EC 1.3.1.0
   NADH + H+ + 6-methyl-trans-oct-2-enoyl-ACP → NAD + 6-methyl-octanoyl-ACP  (cytosol)
   Genes: BGJBIG_07315

83. Glycerophosphodiester phosphodiesterase (Glycerophosphoglycerol), EC 3.1.4.46
   H2O + Glycerophosphoglycerol → H+ + Glycerol-3-phosphate + Glycerol  (cytosol)
   Genes: BGJBIG_14465

84. 12-methyl-trans-tetra-dec-2-enoyl-ACP:NAD+ oxidoreductase (A-specific), EC 1.3.1.0
   NADH + H+ + 12-methyl-trans-tetra-dec-2-enoyl-ACP → NAD + 12-methyl-tetra-decanoyl-ACP  (cytosol)
   Genes: BGJBIG_07315

85. 13-methyl-3-oxo-tetra-decanoyl-ACP:NADP+ oxidoreductase, EC 1.1.1.0
   NADPH + H+ + 13-methyl-3-oxo-tetra-decanoyl-ACP ⇌ NADP + 13-methyl-3-hydroxy-tetra-decanoyl-ACP  (cytosol)
   Genes: BGJBIG_05820

86. ATP:L-selenomethione S-adenosyltransferase, EC 2.5.1.6
   H2O + ATP + Selenomethionine → Phosphate + PPi + H+ + Se-Adenosylselenomethionine  (cytosol)
   Genes: BGJBIG_03735

87. 8-methyl-3-oxo-nonanoyl-ACP:NADP+ oxidoreductase, EC 1.1.1.0
   NADPH + H+ + 8-methyl-3-oxo-nonanoyl-ACP ⇌ NADP + 8-methyl-3-hydroxy-nonanoyl-ACP  (cytosol)
   Genes: BGJBIG_05820

88. NAD kinase (dTTP), EC 2.7.1.23
   NAD + TTP → NADP + H+ + dTDP  (cytosol)
   Genes: BGJBIG_06325

89. methionyl aminopeptidase
   H2O + gly-pro-L → Glycine + L-Proline  (cytosol)
   Genes: BGJBIG_01705 or BGJBIG_12340

90. proline oxidase, EC 1.5.1.2
   L-Proline + Ubiquinone-8 → H+ + 1-Pyrroline-5-carboxylate + Ubiquinol-8  (cytosol)
   Genes: BGJBIG_03295

91. phosphatidylglycerol phosphate phosphatase (n-C16:1), EC 3.1.3.27
   H2O + Phosphatidylglycerophosphate dihexadec-9-enoyl → Phosphate + H+ + Phosphatidylglycerol dihexadec-9-enoyl  (cytosol)
   Genes: BGJBIG_16030

92. FACOAL150(anteiso), EC 6.2.1.3
   ATP + CoA + fa4 → PPi + AMP + fa4coa  (cytosol)
   Genes: BGJBIG_00050 or BGJBIG_02210 or BGJBIG_05035 or BGJBIG_11400 or BGJBIG_12620

93. isotetradecanoyl-phosphatidate cytidylyltransferase, EC 2.7.7.41
   CTP + 1,2-diisotetradecanoyl-sn-glycerol 3-phosphate → PPi + H+ + CDP-1,2-diisotetradecanoylglycerol  (cytosol)
   Genes: BGJBIG_06880

94. N-Acetyl-D-glucosamine(anhydrous)N-Acetylmuramyl-tetrapeptide beta -1,4-N-acetylglucosaminidase
   H2O + N-Acetyl-D-glucosamine(anhydrous)N-Acetylmuramyl-tetrapeptide ⇌ N-Acetyl-D-glucosamine + 1,6-anhydrous-N-Acetylmuramyl-tetrapeptide  (cytosol)
   Genes: BGJBIG_01120 or BGJBIG_08595

95. anhydrous-N-Acetylmuramyl-tetrapeptide amidase
   H2O + 1,6-anhydrous-N-Acetylmuramyl-tetrapeptide ⇌ L-alanine-D-glutamate-meso-2,6-diaminoheptanedioate-D-alanine + 1,6-anhydrous-N-Acetylmuramate  (cytosol)
   Genes: BGJBIG_08670 or BGJBIG_11665 or BGJBIG_12185 or BGJBIG_14335 or BGJBIG_16000 or BGJBIG_16090 or BGJBIG_17820 or BGJBIG_18165 or BGJBIG_18845

96. N-Acetyl-D-glucosamine(anhydrous)N-Acetylmuramyl-tetrapeptide amidase
   H2O + N-Acetyl-D-glucosamine(anhydrous)N-Acetylmuramyl-tetrapeptide ⇌ L-alanine-D-glutamate-meso-2,6-diaminoheptanedioate-D-alanine + N-Acetyl-D-glucosamine(anhydrous)N-Acetylmuramic acid  (cytosol)
   Genes: BGJBIG_08670 or BGJBIG_11665 or BGJBIG_12185 or BGJBIG_14335 or BGJBIG_16000 or BGJBIG_16090 or BGJBIG_17820 or BGJBIG_18165 or BGJBIG_18845

97. N-Acetyl-D-glucosamine(anhydrous)N-Acetylmuramyl-tripeptide amidase
   H2O + N-Acetyl-D-glucosamine(anhydrous)N-Acetylmuramyl-tripeptide ⇌ L-alanine-D-glutamate-meso-2,6-diaminoheptanedioate + N-Acetyl-D-glucosamine(anhydrous)N-Acetylmuramic acid  (cytosol)
   Genes: BGJBIG_08670 or BGJBIG_11665 or BGJBIG_12185 or BGJBIG_14335 or BGJBIG_16000 or BGJBIG_16090 or BGJBIG_17820 or BGJBIG_18165 or BGJBIG_18845

98. anhydrous-N-Acetylmuramyl-tripeptide amidase
   H2O + 1,6-anhydrous-N-Acetylmuramyl-tripeptide ⇌ L-alanine-D-glutamate-meso-2,6-diaminoheptanedioate + 1,6-anhydrous-N-Acetylmuramate  (cytosol)
   Genes: BGJBIG_08670 or BGJBIG_11665 or BGJBIG_12185 or BGJBIG_14335 or BGJBIG_16000 or BGJBIG_16090 or BGJBIG_17820 or BGJBIG_18165 or BGJBIG_18845

99. 8-methyl-trans-dec-2-enoyl-ACP:NAD+ oxidoreductase (A-specific), EC 1.3.1.0
   NADH + H+ + 8-methyl-trans-dec-2-enoyl-ACP → NAD + 8-methyl-decanoyl-ACP  (cytosol)
   Genes: BGJBIG_07315

100. 14-methyl-trans-pentadec-2-enoyl-ACP:NAD+ oxidoreductase (A-specific), EC 1.3.1.0
   NADH + H+ + 14-methyl-trans-pentadec-2-enoyl-ACP → NAD + 14-methyl-pentadecanoyl-ACP  (cytosol)
   Genes: BGJBIG_07315

101. 4-methyl-3-oxo-pentanoyl-ACP:NADP+ oxidoreductase, EC 1.1.1.0
   NADPH + H+ + 4-methyl-3-oxo-pentanoyl-ACP ⇌ NADP + 4-methyl-3-hydroxy-pentanoyl-ACP  (cytosol)
   Genes: BGJBIG_05820

102. 13-methyl-trans-tetra-dec-2-enoyl-ACP:NAD+ oxidoreductase (A-specific), EC 1.3.1.0
   NADH + H+ + 13-methyl-trans-tetra-dec-2-enoyl-ACP → NAD + 13-methyl-tetra-decanoyl-ACP  (cytosol)
   Genes: BGJBIG_07315

103. 10-methyl-3-oxo-undecanoyl-ACP:NADP+ oxidoreductase, EC 1.1.1.0
   NADPH + H+ + 10-methyl-3-oxo-undecanoyl-ACP ⇌ NADP + 10-methyl-3-hydroxy-undecanoyl-ACP  (cytosol)
   Genes: BGJBIG_05820

104. 5-methyl-3-oxo-hexanoyl-ACP:NADP+ oxidoreductase, EC 1.1.1.0
   NADPH + H+ + 5-methyl-3-oxo-hexanoyl-ACP ⇌ NADP + 5-methyl-3-hydroxy-hexanoyl-ACP  (cytosol)
   Genes: BGJBIG_05820

105. 5-methyl-3-hydroxy-hexanoyl-ACP hydro-lyase, EC 4.2.1.0
   5-methyl-3-hydroxy-hexanoyl-ACP ⇌ H2O + 5-methyl-trans-hex-2-enoyl-ACP  (cytosol)
   Genes: BGJBIG_07390

106. 5-methyl-trans-hex-2-enoyl-ACP:NAD+ oxidoreductase (A-specific), EC 1.3.1.0
   NADH + H+ + 5-methyl-trans-hex-2-enoyl-ACP → NAD + 5-methyl-hexanoyl-ACP  (cytosol)
   Genes: BGJBIG_07315

107. Undecaprenyl-diphospho-N-acetylmuramoyl-(N-acetylglucosamine)-, EC 6.3.1.2
   ATP + NH3 + Undecaprenyl-diphospho-N-acetylmuramoyl-(N-acetylglucosamine)-L-alanyl-D-glutamyl-L-lysyl-D-alanyl-D-alanine → ADP + Phosphate + H+ + Undecaprenyl-diphospho-N-acetylmuramoyl-(N-acetylglucosamine)-L-alanyl-D-glutaminyl-L-lysyl-D-alanyl-D-alanine  (cytosol)
   Genes: BGJBIG_13400

108. myo-Inositol-1-phosphate synthase
   Inositol 1-phosphate ⇌ D-glucose-6-phosphate  (cytosol)
   Genes: BGJBIG_16035

109. 10-methyl-trans-undec-2-enoyl-ACP:NAD+ oxidoreductase (A-specific), EC 1.3.1.0
   NADH + H+ + 10-methyl-trans-undec-2-enoyl-ACP → NAD + 10-methyl-undecanoyl-ACP  (cytosol)
   Genes: BGJBIG_07315

110. 6-methyl-trans-hept-2-enoyl-ACP:NAD+ oxidoreductase (A-specific), EC 1.3.1.0
   NADH + H+ + 6-methyl-trans-hept-2-enoyl-ACP → NAD + 6-methyl-heptanoyl-ACP  (cytosol)
   Genes: BGJBIG_07315

111. guanylate kinase (GMP:dATP)
   H+ + dATP + GMP ⇌ GDP + dADP  (cytosol)
   Genes: BGJBIG_18085

112. 3-hydroxyacyl-[acyl-carrier-protein] dehydratase (n-C12:1), EC 4.2.1.61
   (R)-3-hydroxy-cis-dodec-5-enoyl-[acyl-carrier protein] ⇌ H2O + trans-3-cis-5-dodecenoyl-[acyl-carrier protein]  (cytosol)
   Genes: BGJBIG_07390

113. CDP-diacylglycerol synthetase (n-C18:0), EC 2.7.7.41
   CTP + 1,2-dioctadecanoyl-sn-glycerol 3-phosphate → PPi + H+ + CDP-1,2-dioctadecanoylglycerol  (cytosol)
   Genes: BGJBIG_06880

114. murein D,D-carboxypeptidase (murein5p4p) (periplasm), EC 3.4.16.4
   H2O + two linked disacharide pentapeptide and tetrapeptide murein units (uncrosslinked, middle of chain) ⇌ D-Alanine + two linked disacharide tetrapeptide murein units (uncrosslinked, middle of chain)  (cytosol)
   Genes: BGJBIG_03670

115. UDP-N-acetylmuramoyl-L-alanyl-D-gamma-glutamyl-meso-2,6-diaminopimelate-D-alanine L,D-carboxypeptidase
   H2O + UDP-N-acetylmuramoyl-L-alanyl-D-gamma-glutamyl-meso-2,6-diaminopimelate-D-alanine ⇌ D-Alanine + UDP-N-acetylmuramoyl-L-alanyl-D-gamma-glutamyl-meso-2-6-diaminopimelate  (cytosol)
   Genes: BGJBIG_01345

116. murein D,D-carboxypeptidase (murein5px4p) (periplasm), EC 3.4.16.4
   H2O + two disacharide linked murein units, pentapeptide crosslinked tetrapeptide (A2pm->D-ala) (middle of chain) ⇌ D-Alanine + two disacharide linked murein units, tetrapeptide corsslinked tetrapeptide (A2pm->D-ala) (middle of chain)  (cytosol)
   Genes: BGJBIG_03670